One subsystem of SRR9220546.asm1 (Gibbons-Lab/2021_microbiome_course_data), a genome-scale metabolic model of an organism or community that the file does not name: 4 reactions and 3 genes.
The model file names no subsystems; reactions are grouped by the subsystem or pathway that their identifiers have in BiGG, VMH, KEGG or MetaCyc, so a group may be only a fragment of its pathway.

1. Malic enzyme (NAD), EC 1.1.1.38, 1.1.1.39
   L-Malate + Nicotinamide adenine dinucleotide => CO2 + Nicotinamide adenine dinucleotide - reduced + Pyruvate  (cytosol)
   Genes: k141_31_67

2. Malic enzyme (NADP), EC 1.1.1.40
   L-Malate + Nicotinamide adenine dinucleotide phosphate => CO2 + Nicotinamide adenine dinucleotide phosphate - reduced + Pyruvate  (cytosol)
   Genes: k141_114_7 or k141_31_67

3. Inorganic diphosphatase, EC 3.6.1.1
   H2O + Diphosphate => H+ + 2 Phosphate  (cytosol)
   Genes: k141_136_40

4. Inorganic triphosphatase, EC 3.6.1.25
   H2O + Inorganic triphosphate => H+ + Phosphate + Diphosphate  (cytosol)
   Genes: k141_136_40

Subsystem: Anaplerotic Reactions